Biosynthesis of amino acids - Lachnospiraceae bacterium oral taxon 500
KEGG pathway lbw01230
Organism: Lachnospiraceae bacterium oral taxon 500 (Prokaryotes > Bacteria > Clostridia > unclassified Lachnospiraceae)
The steps and any description are KEGG's general ones. This genome's genes are matched to them by orthology.
Class: Pathway map

## Lysine biosynthesis, DAP dehydrogenase pathway, aspartate => lysine (module M00526, complete in this genome)
1. L-Aspartate => 4-Phospho-L-aspartate. ATP + L-Aspartate <=> ADP + 4-Phospho-L-aspartate (R00480, EC 2.7.2.4). Catalysed by aspartate kinase: C3V36_06295, C3V36_08530.
2. 4-Phospho-L-aspartate => L-Aspartate 4-semialdehyde. L-Aspartate 4-semialdehyde + Orthophosphate + NADP+ <=> 4-Phospho-L-aspartate + NADPH + H+ (R02291, EC 1.2.1.11). Catalysed by aspartate-semialdehyde dehydrogenase: asd (C3V36_11500).
3. L-Aspartate 4-semialdehyde => (2S,4S)-4-Hydroxy-2,3,4,5-tetrahydrodipicolinate. L-Aspartate 4-semialdehyde + Pyruvate <=> (2S,4S)-4-Hydroxy-2,3,4,5-tetrahydrodipicolinate + H2O (R10147, EC 4.3.3.7). Catalysed by 4-hydroxy-tetrahydrodipicolinate synthase: C3V36_00510.
4. (2S,4S)-4-Hydroxy-2,3,4,5-tetrahydrodipicolinate => 2,3,4,5-Tetrahydrodipicolinate. 2,3,4,5-Tetrahydrodipicolinate + NAD+ + H2O <=> (2S,4S)-4-Hydroxy-2,3,4,5-tetrahydrodipicolinate + NADH + H+ (R04198, EC 1.17.1.8). Catalysed by 4-hydroxy-tetrahydrodipicolinate reductase: C3V36_00515. Alternatively: 2,3,4,5-Tetrahydrodipicolinate + NADP+ + H2O <=> (2S,4S)-4-Hydroxy-2,3,4,5-tetrahydrodipicolinate + NADPH + H+ (R04199, EC 1.17.1.8). Catalysed by 4-hydroxy-tetrahydrodipicolinate reductase: C3V36_00515.
5. 2,3,4,5-Tetrahydrodipicolinate => L-2-Amino-6-oxoheptanedioate. L-2-Amino-6-oxoheptanedioate <=> 2,3,4,5-Tetrahydrodipicolinate + H2O (R04336). Non-enzymatic.
6. L-2-Amino-6-oxoheptanedioate => meso-2,6-Diaminoheptanedioate. meso-2,6-Diaminoheptanedioate + NADP+ + H2O <=> L-2-Amino-6-oxoheptanedioate + Ammonia + NADPH + H+ (R02755, EC 1.4.1.16). Catalysed by diaminopimelate dehydrogenase: C3V36_09215.
7. meso-2,6-Diaminoheptanedioate => L-Lysine. meso-2,6-Diaminoheptanedioate <=> L-Lysine + CO2 (R00451, EC 4.1.1.20). Catalysed by diaminopimelate decarboxylase: lysA (C3V36_06390).

## Glycolysis, core module involving three-carbon compounds (module M00002, complete in this genome)
1. Glycerone phosphate <=> D-Glyceraldehyde 3-phosphate. D-Glyceraldehyde 3-phosphate <=> Glycerone phosphate (R01015, EC 5.3.1.1). Catalysed by triosephosphate isomerase (TIM): C3V36_06135, C3V36_10800.
2. D-Glyceraldehyde 3-phosphate <=> 3-Phospho-D-glyceroyl phosphate. D-Glyceraldehyde 3-phosphate + Orthophosphate + NAD+ <=> 3-Phospho-D-glyceroyl phosphate + NADH + H+ (R01061, EC 1.2.1.12). Catalysed by glyceraldehyde 3-phosphate dehydrogenase (phosphorylating): gap (C3V36_10810).
3. 3-Phospho-D-glyceroyl phosphate <=> 3-Phospho-D-glycerate. ATP + 3-Phospho-D-glycerate <=> ADP + 3-Phospho-D-glyceroyl phosphate (R01512, EC 2.7.2.3). Catalysed by phosphoglycerate kinase: pgk (C3V36_10805).
4. 3-Phospho-D-glycerate <=> 2-Phospho-D-glycerate. 2-Phospho-D-glycerate <=> 3-Phospho-D-glycerate (R01518, EC 5.4.2.11). Catalysed by 2,3-bisphosphoglycerate-dependent phosphoglycerate mutase: C3V36_01315, C3V36_02120.
5. 2-Phospho-D-glycerate <=> Phosphoenolpyruvate. 2-Phospho-D-glycerate <=> Phosphoenolpyruvate + H2O (R00658, EC 4.2.1.11). Catalysed by enolase 1/2/3: C3V36_11720.
6. Phosphoenolpyruvate => Pyruvate. ATP + Pyruvate <=> ADP + Phosphoenolpyruvate (R00200, EC 2.7.1.40). Catalysed by pyruvate kinase: pyk (C3V36_05265).

## Pentose phosphate pathway, non-oxidative phase, fructose-6P => ribose-5P (module M00007, complete in this genome)
1. D-Fructose 6-phosphate + D-Glyceraldehyde 3-phosphate <=> D-Erythrose 4-phosphate + D-Xylulose 5-phosphate (R01067, EC 2.2.1.1). Catalysed by transketolase: C3V36_02755, C3V36_02760, C3V36_04200, C3V36_04205, tkt (C3V36_11875).
2. D-Erythrose 4-phosphate + D-Fructose 6-phosphate <=> Sedoheptulose 7-phosphate + D-Glyceraldehyde 3-phosphate. Sedoheptulose 7-phosphate + D-Glyceraldehyde 3-phosphate <=> D-Erythrose 4-phosphate + D-Fructose 6-phosphate (R08575, EC 2.2.1.2). Catalysed by transaldolase: fsa (C3V36_02580).
3. Sedoheptulose 7-phosphate + D-Glyceraldehyde 3-phosphate <=> D-Ribose 5-phosphate + D-Xylulose 5-phosphate (R01641, EC 2.2.1.1). Catalysed by transketolase: C3V36_02755, C3V36_02760, C3V36_04200, C3V36_04205, tkt.
4. D-Xylulose 5-phosphate <=> D-Ribulose 5-phosphate. D-Ribulose 5-phosphate <=> D-Xylulose 5-phosphate (R01529, EC 5.1.3.1). Catalysed by ribulose-phosphate 3-epimerase: C3V36_04490, C3V36_10520.
5. D-Ribulose 5-phosphate <=> D-Ribose 5-phosphate. D-Ribose 5-phosphate <=> D-Ribulose 5-phosphate (R01056, EC 5.3.1.6). Catalysed by ribose 5-phosphate isomerase B: rpiB (C3V36_01105), C3V36_01875.

## Citrate cycle, first carbon oxidation, oxaloacetate => 2-oxoglutarate (module M00010, complete in this genome)
1. Oxaloacetate + Acetyl-CoA => Citrate. Citrate + CoA <=> Acetyl-CoA + H2O + Oxaloacetate (R00351, EC 2.3.3.1). Catalysed by citrate synthase: C3V36_06920.
2. Citrate => Isocitrate. Citrate <=> cis-Aconitate + H2O (R01325, EC 4.2.1.3). Catalysed by aconitate hydratase: acnA (C3V36_06925). Then: Isocitrate <=> cis-Aconitate + H2O (R01900, EC 4.2.1.3). Catalysed by aconitate hydratase: acnA. Alternatively: Citrate <=> Isocitrate (R01324, EC 4.2.1.3). Catalysed by aconitate hydratase: acnA.
3. Isocitrate => 2-Oxoglutarate. Isocitrate + NAD+ <=> 2-Oxoglutarate + CO2 + NADH + H+ (R00709, EC 1.1.1.41). Catalysed by isocitrate dehydrogenase (NAD+): C3V36_08735.

## Cysteine biosynthesis, serine => cysteine (module M00021, complete in this genome)
1. L-Serine => O-Acetyl-L-serine. L-Serine + Acetyl-CoA <=> O-Acetyl-L-serine + CoA (R00586, EC 2.3.1.30). Catalysed by serine O-acetyltransferase: cysE (C3V36_04300).
2. O-Acetyl-L-serine + Hydrogen sulfide => L-Cysteine. O-Acetyl-L-serine + Hydrogen sulfide <=> L-Cysteine + Acetate (R00897, EC 2.5.1.47). Catalysed by cysteine synthase: cysK (C3V36_11990).

## Methionine biosynthesis, aspartate => homoserine => methionine (module M00017, partly present)
1. L-Aspartate => 4-Phospho-L-aspartate. Reaction R00480 (C3V36_06295, C3V36_08530), as in step 1 of module M00526.
2. 4-Phospho-L-aspartate => L-Aspartate 4-semialdehyde. Reaction R02291 (asd), as in step 2 of module M00526.
3. L-Aspartate 4-semialdehyde => L-Homoserine. L-Homoserine + NAD+ <=> L-Aspartate 4-semialdehyde + NADH + H+ (R01773, EC 1.1.1.3). Catalysed by homoserine dehydrogenase: C3V36_08965. Alternatively: L-Homoserine + NADP+ <=> L-Aspartate 4-semialdehyde + NADPH + H+ (R01775, EC 1.1.1.3). Catalysed by homoserine dehydrogenase: C3V36_08965.
4. L-Homoserine => O-Succinyl-L-homoserine. Succinyl-CoA + L-Homoserine <=> CoA + O-Succinyl-L-homoserine (R01777, EC 2.3.1.46). Catalysed by homoserine O-succinyltransferase/O-acetyltransferase: C3V36_11520.
5. O-Succinyl-L-homoserine => L-Cystathionine. Reaction R03260. No gene is listed for this step.
6. From the product of step 3: L-Homoserine => O-Phospho-L-homoserine. Reaction R01771. No gene is listed for this step.
7. O-Phospho-L-homoserine => L-Cystathionine. Reaction R13363. No gene is listed for this step.
8. L-Cystathionine => L-Homocysteine. L-Cystathionine + H2O <=> L-Homocysteine + Ammonia + Pyruvate (R01286, EC 4.4.1.13). Catalysed by cysteine-S-conjugate beta-lyase: C3V36_14425.
9. L-Homocysteine => L-Methionine. Reaction R00946 or R04405. No gene is listed for this step.

## Formaldehyde assimilation, ribulose monophosphate pathway (module M00345, partly present)
1. D-Ribulose 5-phosphate + Formaldehyde <=> D-arabino-Hex-3-ulose 6-phosphate. Reaction R05338. No gene is listed for this step.
2. D-arabino-Hex-3-ulose 6-phosphate <=> D-Fructose 6-phosphate. Reaction R05339. No gene is listed for this step.
3. D-Fructose 6-phosphate <=> D-Fructose 1,6-bisphosphate. ATP + D-Fructose 6-phosphate <=> ADP + D-Fructose 1,6-bisphosphate (R00756, EC 2.7.1.11). Catalysed by 6-phosphofructokinase 1: pfkA (C3V36_06490); ATP-dependent phosphofructokinase / diphosphate-dependent phosphofructokinase: C3V36_02065, C3V36_06120, C3V36_10785.
4. D-Fructose 1,6-bisphosphate <=> D-Glyceraldehyde 3-phosphate. D-Fructose 1,6-bisphosphate <=> Glycerone phosphate + D-Glyceraldehyde 3-phosphate (R01068, EC 4.1.2.13). Catalysed by fructose-bisphosphate aldolase, class II: C3V36_02765, C3V36_04630, C3V36_06130.

## Further reactions
  N-Succinyl-LL-2,6-diaminoheptanedioate => LL-2,6-Diaminoheptanedioate. N-Succinyl-LL-2,6-diaminoheptanedioate + H2O <=> Succinate + LL-2,6-Diaminoheptanedioate (R02734, EC 3.5.1.18). Catalysed by succinyl-diaminopimelate desuccinylase: C3V36_05260.
  N-Acetyl-L-citrulline => L-Citrulline. N-Acetyl-L-citrulline + H2O <=> Acetate + L-Citrulline (R09107, EC 3.5.1.16). Catalysed by acetylornithine deacetylase: C3V36_05245.
  2,3,4,5-Tetrahydrodipicolinate => LL-2,6-Diaminoheptanedioate. LL-2,6-Diaminoheptanedioate + 2-Oxoglutarate <=> 2,3,4,5-Tetrahydrodipicolinate + L-Glutamate + H2O (R07613, EC 2.6.1.83). Catalysed by LL-diaminopimelate aminotransferase: C3V36_06180.
  Shikimate => Shikimate 3-phosphate. ATP + Shikimate <=> ADP + Shikimate 3-phosphate (R02412, EC 2.7.1.71). Catalysed by shikimate kinase: C3V36_09150, C3V36_13765.
  L-Methionine => S-Adenosyl-L-methionine. Orthophosphate + Diphosphate + S-Adenosyl-L-methionine <=> ATP + L-Methionine + H2O (R00177, EC 2.5.1.6). Catalysed by S-adenosylmethionine synthetase: C3V36_05405.
  S-Adenosyl-L-homocysteine => S-Ribosyl-L-homocysteine. S-Adenosyl-L-homocysteine + H2O <=> S-Ribosyl-L-homocysteine + Adenine (R00194, EC 3.2.2.9). Catalysed by adenosylhomocysteine nucleosidase: C3V36_02780.
  Indoleglycerol phosphate => L-Tryptophan. L-Serine + Indoleglycerol phosphate <=> L-Tryptophan + D-Glyceraldehyde 3-phosphate + H2O (R02722, EC 4.2.1.20). Catalysed by tryptophan synthase alpha chain: C3V36_01710, C3V36_06455.
  N-Acetylornithine => L-Ornithine. N-Acetylornithine + H2O <=> Acetate + L-Ornithine (R00669, EC 3.5.1.16). Catalysed by acetylornithine deacetylase: C3V36_05245.
  Carbamoyl phosphate + L-Ornithine => L-Citrulline. Carbamoyl phosphate + L-Ornithine <=> Orthophosphate + L-Citrulline (R01398, EC 2.1.3.3). Catalysed by ornithine carbamoyltransferase: argF (C3V36_06985).
  O-Phospho-L-homoserine => L-Threonine. O-Phospho-L-homoserine + H2O <=> L-Threonine + Orthophosphate (R01466, EC 4.2.3.1). Catalysed by threonine synthase: C3V36_13225.
  Phenylpyruvate => L-Phenylalanine. L-Phenylalanine + 2-Oxoglutarate <=> Phenylpyruvate + L-Glutamate (R00694, EC 2.6.1.1). Catalysed by aspartate aminotransferase: C3V36_00840; aspartate aminotransferase: C3V36_04485.
  3-(4-Hydroxyphenyl)pyruvate => L-Tyrosine. L-Tyrosine + 2-Oxoglutarate <=> 3-(4-Hydroxyphenyl)pyruvate + L-Glutamate (R00734, EC 2.6.1.1). Catalysed by aspartate aminotransferase: C3V36_00840; aspartate aminotransferase: C3V36_04485.
  D-Ribose 5-phosphate => 5-Phospho-alpha-D-ribose 1-diphosphate. ATP + D-Ribose 5-phosphate <=> AMP + 5-Phospho-alpha-D-ribose 1-diphosphate (R01049, EC 2.7.6.1). Catalysed by ribose-phosphate pyrophosphokinase: C3V36_04645.
  L-Aspartate <=> Oxaloacetate. L-Aspartate + 2-Oxoglutarate <=> Oxaloacetate + L-Glutamate (R00355, EC 2.6.1.1). Catalysed by aspartate aminotransferase: C3V36_00840; aspartate aminotransferase: C3V36_04485.
  L-Aspartate => L-Asparagine. ATP + L-Aspartate + Ammonia <=> AMP + Diphosphate + L-Asparagine (R00483, EC 6.3.1.1). Catalysed by aspartate--ammonia ligase: C3V36_12255.
  L-Aspartate => L-Asparagine. ATP + L-Aspartate + L-Glutamine + H2O <=> AMP + Diphosphate + L-Asparagine + L-Glutamate (R00578, EC 6.3.5.4). Catalysed by asparagine synthase (glutamine-hydrolysing): asnB (C3V36_09155).
  L-Glutamate => L-Glutamine. ATP + L-Glutamate + Ammonia <=> ADP + Orthophosphate + L-Glutamine (R00253, EC 6.3.1.2). Catalysed by glutamine synthetase: C3V36_06365.
  L-Glutamine => L-Glutamate. 2 L-Glutamate + NADP+ <=> L-Glutamine + 2-Oxoglutarate + NADPH + H+ (R00114, EC 1.4.1.13). Catalysed by glutamate synthase (NADPH) small chain: gltA (C3V36_11665).
  L-Threonine <=> Glycine. L-Threonine <=> Glycine + Acetaldehyde (R00751, EC 4.1.2.48). Catalysed by threonine aldolase: C3V36_00620.
  Glycine <=> L-Serine. 5,10-Methylenetetrahydrofolate + Glycine + H2O <=> Tetrahydrofolate + L-Serine (R00945, EC 2.1.2.1). Catalysed by glycine hydroxymethyltransferase: C3V36_09870.
  L-Serine => Pyruvate. L-Serine <=> Pyruvate + Ammonia (R00220, EC 4.3.1.17). Catalysed by L-serine dehydratase: sdaAA (C3V36_12575), sdaAB (C3V36_12580).
  O-Phospho-L-serine => L-Cysteine. O-Phospho-L-serine + Hydrogen sulfide <=> L-Cysteine + Orthophosphate (R07274, EC 2.5.1.47). Catalysed by cysteine synthase: cysK.

## Modules complete in this genome
  Lysine biosynthesis, DAP dehydrogenase pathway, aspartate => lysine (M00526)
  Cysteine biosynthesis, serine => cysteine (M00021)
  Citrate cycle, first carbon oxidation, oxaloacetate => 2-oxoglutarate (M00010)
  Glycolysis, core module involving three-carbon compounds (M00002)
  PRPP biosynthesis, ribose-5P => PRPP (M00005)
  Pentose phosphate pathway, non-oxidative phase, fructose-6P => ribose-5P (M00007)
